new_reduced.xml (JoPkb/RBA_cutsets): Reactions with no subsystem (part 4 of 5)
Organism: an organism or community that the file does not name
2048 reactions.

1211. rsub_1942
   m02661c + 2 m02946s => m02661s + 2 m02946c  (int)

1212. rsub_1928
   2 m02046c + m02661s => 2 m02046s + m02661c  (int)

1213. rsub_1916
   2 m01442s + m02661c => 2 m01442c + m02661s  (int)

1214. rsub_1961
   2 m02039s + m02946s => 2 m02039c + m02946c  (int)

1215. rsub_2003
   m01253c + m02039c => m01253m + m02039m  (int)

1216. rsub_858
   m01253m + m01371m + m01597m => m01255m + m01334m + m02759m  (int)

1217. rsub_313
   m01285m + m01948m <=> m01334m + m02034m  (int)

1218. rsub_521
   m01285m + m02034m <=> m01371m + m01948m  (int)

1219. rsub_2081
   m01371m + m01645c => m01371c + m01645m  (int)

1220. rsub_1266
   m01371c => m01371s  (int)

1221. rsub_360
   m01371s + 2 m02040s => m01334s + 2 m02751s  (int)

1222. rsub_901
   m01371s + m02040s => m01285s + m02751s  (int)

1223. rsub_293
   m01285s + m02040s => m01334s + m02751s  (int)

1224. rsub_18
   m01371c + m01419c + m02040c => m01285c + m02751c  (int)

1225. rsub_184
   m00639c + m01371c + m02040c => m00640c + m01285c + m02751c  (int)

1226. rsub_186
   m01371c => m01419c + m02759c  (int)

1227. rsub_193
   m01419c + m02040c => m01334c  (int)

1228. rsub_1889
   m01371c + m02040c + m02046c + m02901c => m01285c + m02046s + m02751c + m02901s  (int)

1229. rsub_1891
   m01371c + m01980c + m02040c + m02046c => m01285c + m01980s + m02046s + m02751c  (int)

1230. rsub_1897
   m01371c + m02040c => m01285c + m02751c  (int)

1231. rsub_1921
   0.666667 m01371c + 0.666667 m02040c => 0.666667 m01285c + 0.666667 m02751c  (int)

1232. rsub_1923
   2 m01371c + 2 m02040c + 3 m02617c => 2 m01285c + 3 m02617s + 2 m02751c  (int)

1233. rsub_1892
   m02617c <=> m02617s  (int)

1234. rsub_1927
   m01371c + m02040c + m02046c => m01285c + m02046s + m02751c  (int)

1235. rsub_1949
   m01371c + m02040c + m02786c => m01285c + m02751c + m02786s  (int)

1236. rsub_1890
   m02046c + m02786s => m02046s + m02786c  (int)

1237. rsub_1896
   m02786s => m02786c  (int)

1238. rsub_2092
   m01371c + m02040c + m02774c => m01285c + m02751c + m02774p  (int)

1239. rsub_796
   m02348c + m02774p => m01597p + m02657c  (int)

1240. rsub_795
   m02348c + m02644p <=> m01597p + m02409c  (int)

1241. rsub_806
   m01597p + m02040p + m02110c + m02552p + m02630p => m01261p + m02039p + m02041p + m02553p + m02971p  (int)

1242. rsub_811
   3 m01597p + 3 m02040p + 3 m02552p + 3 m02630p + m02644p => 4 m01261p + 3 m02039p + 3 m02041p + 3 m02553p  (int)

1243. rsub_812
   m01597p + m02040p + m02112c + m02552p + m02630p => m00025p + m01261p + m02039p + m02041p + m02553p  (int)

1244. rsub_814
   m00018c + m01371c + 4 m01597p + m02040c + 4 m02040p + 4 m02552p + 4 m02630p => m00042p + 4 m01261p + m01285c + 4 m02039p + 4 m02041p + 4 m02553p + m02751c  (int)

1245. rsub_815
   m01371c + m01597p + m02040c + m02040p + m02391c + m02552p + 2 m02630p => m01261p + m01285c + m02039p + 2 m02041p + m02553p + m02751c + m03009p  (int)

1246. rsub_816
   3 m01597p + 3 m02040p + 4 m02552p + 2 m02630p + m03009p => m00039p + 3 m01261p + 6 m02039p + 2 m02041p + 4 m02553p  (int)

1247. rsub_943
   m01371c + m01450c + m01597c + m01597p + 4 m02039c + 3 m02039m + m02552c + m02552p + 5 m02555c + 3 m02555m + 3 m02630c + 3 m02630m => m01334c + m01514p + m02039p + 4 m02040c + 3 m02040m + m02553c + m02553p + 5 m02554c + 3 m02554m + m02759c + m02774p  (int)

1248. rsub_150
   m02040c + m02329c + m02552c => m02039c + m02403c + m02553c  (int)

1249. rsub_2008
   m01975c + m02039c => m01975m + m02039m  (int)

1250. rsub_374
   m01975m + m02040m => m01974m + m02578m  (int)

1251. rsub_380
   m01975m + m02040m + m02819m => m01306m + m01307m + m02578m  (int)

1252. rsub_441
   m01306m + m02039c + 2 m02040m + m02468m + m02552m + m03135c => m00661m + m00824m + m01597m + m01974m + 2 m02039m + m02553m  (int)

1253. rsub_443
   m00661m + m01597m + m02552m => m01596m + m02039m + m02553m + m02774m  (int)

1254. rsub_538
   m02039m + m02555m + m02662m <=> m02183m + m02554m  (int)

1255. rsub_525
   m02183m + m02554m => m01306m + m01596m + m02039m + m02555m  (int)

1256. rsub_447
   m00826m + m01306m + m01371m + m02039c + m02040m + m02046m + m02360c => m01013m + m01285m + m01974m + m02131m + m02751m  (int)

1257. rsub_446
   m01013m + m01597m + m02393m => m01596m + m01701m + m02189m  (int)

1258. rsub_487
   m00826m + m03102m <=> m02189m + m03103m  (int)

1259. rsub_390
   m00559m + m03102m <=> m02770m + m03103m  (int)

1260. rsub_438
   m02774m + m03103m => m01265m + m03102m  (int)

1261. rsub_489
   m00663m + m03103m <=> m02999m + m03102m  (int)

1262. rsub_540
   m01862m + m03102m <=> m02943m + m03103m  (int)

1263. rsub_545
   m01803m + m01862m <=> m01802m + m02943m  (int)

1264. rsub_451
   m01802m + m01977m => m01596m + m01622m + m01803m  (int)

1265. rsub_548
   m01803m + m03103m <=> m01802m + m03102m  (int)

1266. rsub_679
   m01597m + m01697c + m01802m => m01597c + m01803m + m03029m  (int)

1267. rsub_745
   m01597c + m02657c <=> m02348c + m02774c  (int)

1268. rsub_1936
   m02348c => m02348s  (int)

1269. rsub_1937
   m02348s + m02519s => m02348c + m02519c  (int)

1270. rsub_793
   m01597m + m02409c <=> m02348c + m02644m  (int)

1271. rsub_794
   m02348c + m02774m <=> m01597m + m02657c  (int)

1272. rsub_444
   m00824m + m01597m + m02393m => m01596m + m01701m + m02180m  (int)

1273. rsub_484
   m02180m + m03103m => m02468m + m03102m  (int)

1274. rsub_552
   2 m01824m + 2 m02039m + m03102m => 2 m01826m + 4 m02039c + m03103m  (int)

1275. rsub_2009
   m02039c + m02658m => m02039m + m02658c  (int)

1276. rsub_539
   m02039m + m02553m + m02662m <=> m02183m + m02552m  (int)

1277. rsub_536
   m02183m <=> m01587m  (int)

1278. rsub_541
   m01587m => m01252m + m02633m  (int)

1279. rsub_401
   m02358m + m02633m => m00989m + m01370m  (int)

1280. rsub_397
   2 m02040m + m02320m + m02552m => m02039m + m02358m + m02553m  (int)

1281. rsub_553
   5 m02039m + m02553m + m03103m => 4 m02039c + m02552m + m03102m  (int)

1282. rsub_2013
   2 m02039c => 2 m02039m  (int)

1283. rsub_557
   m02039m + m02631c => 0.5 m02041m + 0.5 m02630m  (int)

1284. rsub_556
   2 m02041m => 2 m02040m + m02630m  (int)

1285. rsub_280
   m01371m + m01756m + m02040m => m01285m + m01754m + m02759m  (int)

1286. rsub_2043
   m01285m + m01756c => m01285c + m01756m  (int)

1287. rsub_2060
   m01285m + m01643c => m01285c + m01643m  (int)

1288. rsub_2067
   m01643m + m01756c => m01643c + m01756m  (int)

1289. rsub_302
   m01643c + m02040c => m01644c + m02751c  (int)

1290. rsub_272
   m01644c + m02040c => m01668c + m02751c  (int)

1291. rsub_274
   m01371c + m01668c => m01285c + m01644c  (int)

1292. rsub_301
   m01644c + m02040c => m01755c + m02578c  (int)

1293. rsub_259
   m01371c + m02578c + m03130c => m01285c + m01623c + m02751c  (int)

1294. rsub_129
   m01424c + m02193c <=> m01623c + m02161c  (int)

1295. rsub_228
   m01623c + m02990c => m01645c + m02040c + m02666c  (int)

1296. rsub_2077
   m01645c + m01754m => m01645m + m01754c  (int)

1297. rsub_332
   m01285m + m01645m => m01371m + m01643m  (int)

1298. rsub_250
   m01371m + m01754m => m01285m + m01756m  (int)

1299. rsub_2069
   m01285m + m01753c => m01285c + m01753m  (int)

1300. rsub_330
   m01285m + m01753m <=> m01371m + m01747m  (int)

1301. rsub_290
   m01371m + m02040m => m01334m + m02759m  (int)

1302. rsub_549
   m02040m + m02759m => 2 m02751m  (int)

1303. rsub_551
   m01285m + 4 m02039c + m02751m => m01371m + 4 m02039m + m02040m  (int)

1304. rsub_300
   m01371m + m02996m => m01285m + m01752m  (int)

1305. rsub_2080
   m01285m + m01645c => m01285c + m01645m  (int)

1306. rsub_522
   m01285m + m02034m <=> m01371m + m01948m  (int)

1307. rsub_306
   m01371m + m01673m => m01285m + m01755m  (int)

1308. rsub_307
   m01755m + m02040m => m01673m + m02751m  (int)

1309. rsub_287
   m01673m + m01688m => m01680m + m01755m  (int)

1310. rsub_2064
   m01680m + m01756c => m01680c + m01756m  (int)

1311. rsub_324
   m01680c + m03106c <=> m01688c + m03114c  (int)

1312. rsub_2084
   m01688c + m01754m => m01688m + m01754c  (int)

1313. rsub_2085
   m01688c + m01747m => m01688m + m01747c  (int)

1314. rsub_2086
   m01680m + m01688c => m01680c + m01688m  (int)

1315. rsub_337
   m01643c + m01680c <=> m01644c + m01688c  (int)

1316. rsub_339
   2 m01643c <=> m01644c + m01645c  (int)

1317. rsub_341
   m01637c + m01643c <=> m01642c + m01644c  (int)

1318. rsub_2088
   m01642c + m01680m => m01642m + m01680c  (int)

1319. rsub_2089
   m01637m + m01642c => m01637c + m01642m  (int)

1320. rsub_320
   m01637c + m03106c <=> m01642c + m03114c  (int)

1321. rsub_216
   m01642c + m01965c => m01637c + m01968c  (int)

1322. rsub_218
   m01642c + m01840c => m01637c + m01845c  (int)

1323. rsub_308
   0.3 m01642c + 0.2 m01645c + 0.2 m01688c + 0.3 m01753c => m01721c + m02759c  (int)

1324. rsub_311
   m01721c + m02040c => 0.3 m01639c + 0.2 m01644c + 0.2 m01686c + 0.3 m01752c  (int)

1325. rsub_232
   m01639c + m02040c => m01666c + m02751c  (int)

1326. rsub_303
   m01371c + m01666c => m01285c + m01639c  (int)

1327. rsub_343
   m01643c + m03106c <=> m01644c + m03130c  (int)

1328. rsub_349
   m01424c + m01643c <=> m01623c + m01644c  (int)

1329. rsub_267
   m01623c + 2 m02040s => m01590s + 2 m02751s  (int)

1330. rsub_265
   m01590s + m02040s => m01630s + m02751s  (int)

1331. rsub_309
   0.18 m01371c + 0.3 m01623c + 0.34 m02034c + 0.18 m03130c => m02759c + m02847c  (int)

1332. rsub_312
   m02040c + m02847c => 0.18 m01334c + 0.3 m01590c + 0.34 m02016c + 0.18 m03114c  (int)

1333. rsub_207
   m02016c + m02039c + m02555c => m02167c + m02554c + m02578c  (int)

1334. rsub_205
   m02040c + m02167c => m02170c + m02751c  (int)

1335. rsub_873
   m01699c + m02554c => m01430c + m02039c + m02555c  (int)

1336. rsub_860
   m01430c + m02684c => m00240c + m02908c  (int)

1337. rsub_872
   m02040c + m02908c => m01430c + m02738c  (int)

1338. rsub_867
   m01430c + m01597c => m01275c + m02929c  (int)

1339. rsub_864
   m01275c + m02927c => m01597c + m01699c  (int)

1340. rsub_748
   m01597c + m03050m <=> m01597m + m03050c  (int)

1341. rsub_483
   m00824m + m01597m + m02552m => m01596m + m02039m + m02180m + m02553m  (int)

1342. rsub_950
   2 m02039m + m02553m + m02555m + m02630m => 2 m02040m + m02552m + m02554m  (int)

1343. rsub_398
   2 m02040m + m02320m + m02554m => m02039m + m02358m + m02555m  (int)

1344. rsub_434
   m02552m + m02555m => m02553m + m02554m  (int)

1345. rsub_986
   m02039c + m02553m + m02554m => m02039m + m02552m + m02555m  (int)

1346. rsub_404
   m02040m + m02552m + m02942m => m02039m + m02553m + m02943m  (int)

1347. rsub_426
   m02040m + m02552m + m02868m => m00631m + m01974m + m02039m + m02553m  (int)

1348. rsub_428
   m00631m + m02040c + m02552c => m02039c + m02322m + m02553c  (int)

1349. rsub_2019
   m02039c + m02426m + m02658c => m02039m + m02426c + m02658m  (int)

1350. rsub_1419
   m02426c + m02658s <=> m02426s + m02658c  (int)

1351. rsub_1248
   m02426s => m02426c  (int)

1352. rsub_1420
   m02125c + m02426s <=> m02125s + m02426c  (int)

1353. rsub_1247
   m02125c <=> m02125s  (int)

1354. rsub_1285
   m02125s + m02519s => m02125c + m02519c  (int)

1355. rsub_1425
   m02125c + m02658s <=> m02125s + m02658c  (int)

1356. rsub_1798
   m02125s + m02896c => m02125c + m02896s  (int)

1357. rsub_1685
   m02125c + m02519s + m02896s => m02125s + m02519c + m02896c  (int)

1358. rsub_1799
   m02125s + m02471c => m02125c + m02471s  (int)

1359. rsub_1690
   m02125c + m02471s + m02519s => m02125s + m02471c + m02519c  (int)

1360. rsub_1800
   m02125s + m03089c => m02125c + m03089s  (int)

1361. rsub_1695
   m02125c + m02519s + m03089s => m02125s + m02519c + m03089c  (int)

1362. rsub_1801
   m02125s + m02724c => m02125c + m02724s  (int)

1363. rsub_1700
   m02125c + m02519s + m02724s => m02125s + m02519c + m02724c  (int)

1364. rsub_1802
   m02125s + m03101c => m02125c + m03101s  (int)

1365. rsub_1705
   m02125c + m02519s + m03101s => m02125s + m02519c + m03101c  (int)

1366. rsub_1804
   m02125s + m02360c => m02125c + m02360s  (int)

1367. rsub_1715
   m02125c + m02360s + m02519s => m02125s + m02360c + m02519c  (int)

1368. rsub_1805
   m02125s + m02770c => m02125c + m02770s  (int)

1369. rsub_1720
   m02125c + m02519s + m02770s => m02125s + m02519c + m02770c  (int)

1370. rsub_1807
   m02125s + m03135c => m02125c + m03135s  (int)

1371. rsub_1730
   m02125c + m02519s + m03135s => m02125s + m02519c + m03135c  (int)

1372. rsub_1808
   m02125s + m02993c => m02125c + m02993s  (int)

1373. rsub_1735
   m02125c + m02519s + m02993s => m02125s + m02519c + m02993c  (int)

1374. rsub_1809
   m02125s + m02136c => m02125c + m02136s  (int)

1375. rsub_1740
   m02125c + m02136s + m02519s => m02125s + m02136c + m02519c  (int)

1376. rsub_1810
   m02125s + m02184c => m02125c + m02184s  (int)

1377. rsub_1745
   m02125c + m02184s + m02519s => m02125s + m02184c + m02519c  (int)

1378. rsub_1964
   m01442s + m02125s + 2 m02519s => m01442c + m02125c + 2 m02519c  (int)

1379. rsub_419
   m02039c + 2 m02040c + m02125c + m02980c => m01044c + m01974c + 2 m02578c  (int)

1380. rsub_503
   m01371c + m02125c + m03071c => m01334c + m02380c + m02759c  (int)

1381. rsub_1263
   m02184c <=> m02184s  (int)

1382. rsub_1275
   m02184s + m02519s => m02184c + m02519c  (int)

1383. rsub_1351
   m02184c + m02896s <=> m02184s + m02896c  (int)

1384. rsub_1362
   m02184c + m02471s <=> m02184s + m02471c  (int)

1385. rsub_1372
   m02184c + m03089s <=> m02184s + m03089c  (int)

1386. rsub_1381
   m02184c + m02724s <=> m02184s + m02724c  (int)

1387. rsub_1389
   m02184c + m03101s <=> m02184s + m03101c  (int)

1388. rsub_1402
   m02184c + m02360s <=> m02184s + m02360c  (int)

1389. rsub_1407
   m02184c + m02770s <=> m02184s + m02770c  (int)

1390. rsub_1414
   m02184c + m03135s <=> m02184s + m03135c  (int)

1391. rsub_1416
   m02184c + m02993s <=> m02184s + m02993c  (int)

1392. rsub_1417
   m02136c + m02184s <=> m02136s + m02184c  (int)

1393. rsub_1350
   m02136c + m02896s <=> m02136s + m02896c  (int)

1394. rsub_1361
   m02136c + m02471s <=> m02136s + m02471c  (int)

1395. rsub_1371
   m02136c + m03089s <=> m02136s + m03089c  (int)

1396. rsub_1380
   m02136c + m02724s <=> m02136s + m02724c  (int)

1397. rsub_1388
   m02136c + m03101s <=> m02136s + m03101c  (int)

1398. rsub_1401
   m02136c + m02360s <=> m02136s + m02360c  (int)

1399. rsub_1406
   m02136c + m02770s <=> m02136s + m02770c  (int)

1400. rsub_1413
   m02136c + m03135s <=> m02136s + m03135c  (int)

1401. rsub_1415
   m02136c + m02993s <=> m02136s + m02993c  (int)

1402. rsub_1640
   m02136s + m02519s + m02896c => m02136c + m02519c + m02896s  (int)

1403. rsub_1485
   m02136c + m02519s + m02896s => m02136s + m02519c + m02896c  (int)

1404. rsub_1641
   m02136s + m02471c + m02519s => m02136c + m02471s + m02519c  (int)

1405. rsub_1500
   m02136c + m02471s + m02519s => m02136s + m02471c + m02519c  (int)

1406. rsub_1642
   m02136s + m02519s + m03089c => m02136c + m02519c + m03089s  (int)

1407. rsub_1515
   m02136c + m02519s + m03089s => m02136s + m02519c + m03089c  (int)

1408. rsub_1643
   m02136s + m02519s + m02724c => m02136c + m02519c + m02724s  (int)

1409. rsub_1530
   m02136c + m02519s + m02724s => m02136s + m02519c + m02724c  (int)

1410. rsub_1644
   m02136s + m02519s + m03101c => m02136c + m02519c + m03101s  (int)

1411. rsub_1545
   m02136c + m02519s + m03101s => m02136s + m02519c + m03101c  (int)

1412. rsub_1646
   m02136s + m02360c + m02519s => m02136c + m02360s + m02519c  (int)

1413. rsub_1575
   m02136c + m02360s + m02519s => m02136s + m02360c + m02519c  (int)

1414. rsub_1647
   m02136s + m02519s + m02770c => m02136c + m02519c + m02770s  (int)

1415. rsub_1590
   m02136c + m02519s + m02770s => m02136s + m02519c + m02770c  (int)

1416. rsub_1649
   m02136s + m02519s + m03135c => m02136c + m02519c + m03135s  (int)

1417. rsub_1620
   m02136c + m02519s + m03135s => m02136s + m02519c + m03135c  (int)

1418. rsub_1650
   m02136s + m02519s + m02993c => m02136c + m02519c + m02993s  (int)

1419. rsub_1635
   m02136c + m02519s + m02993s => m02136s + m02519c + m02993c  (int)

1420. rsub_1651
   m02136s + m02184c + m02519s => m02136c + m02184s + m02519c  (int)

1421. rsub_1666
   m02136c + m02184s + m02519s => m02136s + m02184c + m02519c  (int)

1422. rsub_1737
   m02136s + m02426c + m02519s => m02136c + m02426s + m02519c  (int)

1423. rsub_1761
   m02136c + m02426s => m02136s + m02426c  (int)

1424. rsub_1739
   m02136s + m02519s + m02658c => m02136c + m02519c + m02658s  (int)

1425. rsub_1793
   m02136c + m02658s => m02136s + m02658c  (int)

1426. rsub_1741
   m01588c + m02136s + m02519s => m01588s + m02136c + m02519c  (int)

1427. rsub_1823
   m01588s + m03135c => m01588c + m03135s  (int)

1428. rsub_1731
   m01588c + m02519s + m03135s => m01588s + m02519c + m03135c  (int)

1429. rsub_1824
   m01588s + m02993c => m01588c + m02993s  (int)

1430. rsub_1736
   m01588c + m02519s + m02993s => m01588s + m02519c + m02993c  (int)

1431. rsub_1825
   m01588s + m02136c => m01588c + m02136s  (int)

1432. rsub_1746
   m01588c + m02184s + m02519s => m01588s + m02184c + m02519c  (int)

1433. rsub_1826
   m01588s + m02184c => m01588c + m02184s  (int)

1434. rsub_2025
   m01588c + m02039c + m02658m => m01588m + m02039m + m02658c  (int)

1435. rsub_2024
   m01588m + m02039c + m02658c => m01588c + m02039m + m02658m  (int)

1436. rsub_2020
   m02039c + m02426c + m02658m => m02039m + m02426m + m02658c  (int)

1437. rsub_2026
   m02039c + m02426m => m02039m + m02426c  (int)

1438. rsub_1682
   m02426c + m02519s + m02896s => m02426s + m02519c + m02896c  (int)

1439. rsub_1750
   m02426s + m02896c => m02426c + m02896s  (int)

1440. rsub_1687
   m02426c + m02471s + m02519s => m02426s + m02471c + m02519c  (int)

1441. rsub_1751
   m02426s + m02471c => m02426c + m02471s  (int)

1442. rsub_1692
   m02426c + m02519s + m03089s => m02426s + m02519c + m03089c  (int)

1443. rsub_1752
   m02426s + m03089c => m02426c + m03089s  (int)

1444. rsub_1697
   m02426c + m02519s + m02724s => m02426s + m02519c + m02724c  (int)

1445. rsub_1753
   m02426s + m02724c => m02426c + m02724s  (int)

1446. rsub_1702
   m02426c + m02519s + m03101s => m02426s + m02519c + m03101c  (int)

1447. rsub_1754
   m02426s + m03101c => m02426c + m03101s  (int)

1448. rsub_1712
   m02360s + m02426c + m02519s => m02360c + m02426s + m02519c  (int)

1449. rsub_1258
   m02360c <=> m02360s  (int)

1450. rsub_1274
   m02360s + m02519s => m02360c + m02519c  (int)

1451. rsub_1345
   m02360c + m02896s <=> m02360s + m02896c  (int)

1452. rsub_1356
   m02360c + m02471s <=> m02360s + m02471c  (int)

1453. rsub_1366
   m02360c + m03089s <=> m02360s + m03089c  (int)

1454. rsub_1375
   m02360c + m02724s <=> m02360s + m02724c  (int)

1455. rsub_1383
   m02360c + m03101s <=> m02360s + m03101c  (int)

1456. rsub_1397
   m02360c + m02770s <=> m02360s + m02770c  (int)

1457. rsub_1399
   m02360c + m03135s <=> m02360s + m03135c  (int)

1458. rsub_1400
   m02360c + m02993s <=> m02360s + m02993c  (int)

1459. rsub_1565
   m02360s + m02519s + m02896c => m02360c + m02519c + m02896s  (int)

1460. rsub_1480
   m02360c + m02519s + m02896s => m02360s + m02519c + m02896c  (int)

1461. rsub_1566
   m02360s + m02471c + m02519s => m02360c + m02471s + m02519c  (int)

1462. rsub_1495
   m02360c + m02471s + m02519s => m02360s + m02471c + m02519c  (int)

1463. rsub_1567
   m02360s + m02519s + m03089c => m02360c + m02519c + m03089s  (int)

1464. rsub_1510
   m02360c + m02519s + m03089s => m02360s + m02519c + m03089c  (int)

1465. rsub_1568
   m02360s + m02519s + m02724c => m02360c + m02519c + m02724s  (int)

1466. rsub_1525
   m02360c + m02519s + m02724s => m02360s + m02519c + m02724c  (int)

1467. rsub_1569
   m02360s + m02519s + m03101c => m02360c + m02519c + m03101s  (int)

1468. rsub_1540
   m02360c + m02519s + m03101s => m02360s + m02519c + m03101c  (int)

1469. rsub_1571
   m02360s + m02519s + m02770c => m02360c + m02519c + m02770s  (int)

1470. rsub_1586
   m02360c + m02519s + m02770s => m02360s + m02519c + m02770c  (int)

1471. rsub_1573
   m02360s + m02519s + m03135c => m02360c + m02519c + m03135s  (int)

1472. rsub_1616
   m02360c + m02519s + m03135s => m02360s + m02519c + m03135c  (int)

1473. rsub_1574
   m02360s + m02519s + m02993c => m02360c + m02519c + m02993s  (int)

1474. rsub_1631
   m02360c + m02519s + m02993s => m02360s + m02519c + m02993c  (int)

1475. rsub_1576
   m02184c + m02360s + m02519s => m02184s + m02360c + m02519c  (int)

1476. rsub_1655
   m02184s + m02519s + m02896c => m02184c + m02519c + m02896s  (int)

1477. rsub_1486
   m02184c + m02519s + m02896s => m02184s + m02519c + m02896c  (int)

1478. rsub_1656
   m02184s + m02471c + m02519s => m02184c + m02471s + m02519c  (int)

1479. rsub_1501
   m02184c + m02471s + m02519s => m02184s + m02471c + m02519c  (int)

1480. rsub_1657
   m02184s + m02519s + m03089c => m02184c + m02519c + m03089s  (int)

1481. rsub_1516
   m02184c + m02519s + m03089s => m02184s + m02519c + m03089c  (int)

1482. rsub_1658
   m02184s + m02519s + m02724c => m02184c + m02519c + m02724s  (int)

1483. rsub_1531
   m02184c + m02519s + m02724s => m02184s + m02519c + m02724c  (int)

1484. rsub_1659
   m02184s + m02519s + m03101c => m02184c + m02519c + m03101s  (int)

1485. rsub_1546
   m02184c + m02519s + m03101s => m02184s + m02519c + m03101c  (int)

1486. rsub_1661
   m02184s + m02360c + m02519s => m02184c + m02360s + m02519c  (int)

1487. rsub_1591
   m02184c + m02519s + m02770s => m02184s + m02519c + m02770c  (int)

1488. rsub_1662
   m02184s + m02519s + m02770c => m02184c + m02519c + m02770s  (int)

1489. rsub_1621
   m02184c + m02519s + m03135s => m02184s + m02519c + m03135c  (int)

1490. rsub_1664
   m02184s + m02519s + m03135c => m02184c + m02519c + m03135s  (int)

1491. rsub_1636
   m02184c + m02519s + m02993s => m02184s + m02519c + m02993c  (int)

1492. rsub_1665
   m02184s + m02519s + m02993c => m02184c + m02519c + m02993s  (int)

1493. rsub_1762
   m02184c + m02426s => m02184s + m02426c  (int)

1494. rsub_1742
   m02184s + m02426c + m02519s => m02184c + m02426s + m02519c  (int)

1495. rsub_1794
   m02184c + m02658s => m02184s + m02658c  (int)

1496. rsub_1744
   m02184s + m02519s + m02658c => m02184c + m02519c + m02658s  (int)

1497. rsub_504
   m01371c + m02184c + m03072c => m01334c + m02401c + m02759c  (int)

1498. rsub_1264
   m02658s => m02658c  (int)

1499. rsub_1684
   m02519s + m02658c + m02896s => m02519c + m02658s + m02896c  (int)

1500. rsub_1782
   m02658s + m02896c => m02658c + m02896s  (int)

1501. rsub_1689
   m02471s + m02519s + m02658c => m02471c + m02519c + m02658s  (int)

1502. rsub_1249
   m02471c => m02471s  (int)

1503. rsub_1281
   m02471s + m02519s => m02471c + m02519c  (int)

1504. rsub_1340
   m02471c + m02896s <=> m02471s + m02896c  (int)

1505. rsub_1352
   m02471c + m03089s <=> m02471s + m03089c  (int)

1506. rsub_1353
   m02471c + m02724s <=> m02471s + m02724c  (int)

1507. rsub_1354
   m02471c + m03101s <=> m02471s + m03101c  (int)

1508. rsub_1357
   m02471c + m02770s <=> m02471s + m02770c  (int)

1509. rsub_1359
   m02471c + m03135s <=> m02471s + m03135c  (int)

1510. rsub_1360
   m02471c + m02993s <=> m02471s + m02993c  (int)

1511. rsub_1490
   m02471s + m02519s + m02896c => m02471c + m02519c + m02896s  (int)

1512. rsub_1475
   m02471c + m02519s + m02896s => m02471s + m02519c + m02896c  (int)

1513. rsub_1491
   m02471s + m02519s + m03089c => m02471c + m02519c + m03089s  (int)

1514. rsub_1506
   m02471c + m02519s + m03089s => m02471s + m02519c + m03089c  (int)

1515. rsub_1492
   m02471s + m02519s + m02724c => m02471c + m02519c + m02724s  (int)

1516. rsub_1521
   m02471c + m02519s + m02724s => m02471s + m02519c + m02724c  (int)

1517. rsub_1493
   m02471s + m02519s + m03101c => m02471c + m02519c + m03101s  (int)

1518. rsub_1536
   m02471c + m02519s + m03101s => m02471s + m02519c + m03101c  (int)

1519. rsub_1496
   m02471s + m02519s + m02770c => m02471c + m02519c + m02770s  (int)

1520. rsub_1581
   m02471c + m02519s + m02770s => m02471s + m02519c + m02770c  (int)

1521. rsub_1498
   m02471s + m02519s + m03135c => m02471c + m02519c + m03135s  (int)

1522. rsub_1611
   m02471c + m02519s + m03135s => m02471s + m02519c + m03135c  (int)

1523. rsub_1499
   m02471s + m02519s + m02993c => m02471c + m02519c + m02993s  (int)

1524. rsub_1626
   m02471c + m02519s + m02993s => m02471s + m02519c + m02993c  (int)

1525. rsub_1968
   m01442s + m02471s + 2 m02519s => m01442c + m02471c + 2 m02519c  (int)

1526. rsub_1783
   m02471c + m02658s => m02471s + m02658c  (int)

1527. rsub_1694
   m02519s + m02658c + m03089s => m02519c + m02658s + m03089c  (int)

1528. rsub_1784
   m02658s + m03089c => m02658c + m03089s  (int)

1529. rsub_1699
   m02519s + m02658c + m02724s => m02519c + m02658s + m02724c  (int)

1530. rsub_1785
   m02658s + m02724c => m02658c + m02724s  (int)

1531. rsub_1704
   m02519s + m02658c + m03101s => m02519c + m02658s + m03101c  (int)

1532. rsub_1786
   m02658s + m03101c => m02658c + m03101s  (int)

1533. rsub_1714
   m02360s + m02519s + m02658c => m02360c + m02519c + m02658s  (int)

1534. rsub_1756
   m02360c + m02426s => m02360s + m02426c  (int)

1535. rsub_1966
   m01442s + m02360s + 2 m02519s => m01442c + m02360c + 2 m02519c  (int)

1536. rsub_1788
   m02360c + m02658s => m02360s + m02658c  (int)

1537. rsub_1719
   m02519s + m02658c + m02770s => m02519c + m02658s + m02770c  (int)

1538. rsub_1789
   m02658s + m02770c => m02658c + m02770s  (int)

1539. rsub_1729
   m02519s + m02658c + m03135s => m02519c + m02658s + m03135c  (int)

1540. rsub_1791
   m02658s + m03135c => m02658c + m03135s  (int)

1541. rsub_1734
   m02519s + m02658c + m02993s => m02519c + m02658s + m02993c  (int)

1542. rsub_1792
   m02658s + m02993c => m02658c + m02993s  (int)

1543. rsub_1262
   m02993s => m02993c  (int)

1544. rsub_1349
   m02896c + m02993s <=> m02896s + m02993c  (int)

1545. rsub_1254
   m02896s => m02896c  (int)

1546. rsub_1341
   m02896c + m03089s <=> m02896s + m03089c  (int)

1547. rsub_1342
   m02724c + m02896s <=> m02724s + m02896c  (int)

1548. rsub_1256
   m02724c <=> m02724s  (int)

1549. rsub_1278
   m02519s + m02724s => m02519c + m02724c  (int)

1550. rsub_1363
   m02724c + m03089s <=> m02724s + m03089c  (int)

1551. rsub_1373
   m02724c + m03101s <=> m02724s + m03101c  (int)

1552. rsub_1376
   m02724c + m02770s <=> m02724s + m02770c  (int)

1553. rsub_1378
   m02724c + m03135s <=> m02724s + m03135c  (int)

1554. rsub_1379
   m02724c + m02993s <=> m02724s + m02993c  (int)

1555. rsub_1520
   m02519s + m02724s + m02896c => m02519c + m02724c + m02896s  (int)

1556. rsub_1477
   m02519s + m02724c + m02896s => m02519c + m02724s + m02896c  (int)

1557. rsub_1522
   m02519s + m02724s + m03089c => m02519c + m02724c + m03089s  (int)

1558. rsub_1507
   m02519s + m02724c + m03089s => m02519c + m02724s + m03089c  (int)

1559. rsub_1523
   m02519s + m02724s + m03101c => m02519c + m02724c + m03101s  (int)

1560. rsub_1538
   m02519s + m02724c + m03101s => m02519c + m02724s + m03101c  (int)

1561. rsub_1526
   m02519s + m02724s + m02770c => m02519c + m02724c + m02770s  (int)

1562. rsub_1583
   m02519s + m02724c + m02770s => m02519c + m02724s + m02770c  (int)

1563. rsub_1528
   m02519s + m02724s + m03135c => m02519c + m02724c + m03135s  (int)

1564. rsub_1613
   m02519s + m02724c + m03135s => m02519c + m02724s + m03135c  (int)

1565. rsub_1529
   m02519s + m02724s + m02993c => m02519c + m02724c + m02993s  (int)

1566. rsub_1628
   m02519s + m02724c + m02993s => m02519c + m02724s + m02993c  (int)

1567. rsub_1370
   m02993c + m03089s <=> m02993s + m03089c  (int)

1568. rsub_1282
   m02519s + m02993s => m02519c + m02993c  (int)

1569. rsub_1387
   m02993c + m03101s <=> m02993s + m03101c  (int)

1570. rsub_1405
   m02770c + m02993s <=> m02770s + m02993c  (int)

1571. rsub_1280
   m02519s + m02770s => m02519c + m02770c  (int)

1572. rsub_1259
   m02770c => m02770s  (int)

1573. rsub_1346
   m02770c + m02896s <=> m02770s + m02896c  (int)

1574. rsub_1367
   m02770c + m03089s <=> m02770s + m03089c  (int)

1575. rsub_1384
   m02770c + m03101s <=> m02770s + m03101c  (int)

1576. rsub_1404
   m02770c + m03135s <=> m02770s + m03135c  (int)

1577. rsub_1580
   m02519s + m02770s + m02896c => m02519c + m02770c + m02896s  (int)

1578. rsub_1481
   m02519s + m02770c + m02896s => m02519c + m02770s + m02896c  (int)

1579. rsub_1582
   m02519s + m02770s + m03089c => m02519c + m02770c + m03089s  (int)

1580. rsub_1511
   m02519s + m02770c + m03089s => m02519c + m02770s + m03089c  (int)

1581. rsub_1584
   m02519s + m02770s + m03101c => m02519c + m02770c + m03101s  (int)

1582. rsub_1541
   m02519s + m02770c + m03101s => m02519c + m02770s + m03101c  (int)

1583. rsub_1588
   m02519s + m02770s + m03135c => m02519c + m02770c + m03135s  (int)

1584. rsub_1617
   m02519s + m02770c + m03135s => m02519c + m02770s + m03135c  (int)

1585. rsub_1589
   m02519s + m02770s + m02993c => m02519c + m02770c + m02993s  (int)

1586. rsub_1632
   m02519s + m02770c + m02993s => m02519c + m02770s + m02993c  (int)

1587. rsub_1717
   m02426c + m02519s + m02770s => m02426s + m02519c + m02770c  (int)

1588. rsub_1757
   m02426s + m02770c => m02426c + m02770s  (int)

1589. rsub_1727
   m02426c + m02519s + m03135s => m02426s + m02519c + m03135c  (int)

1590. rsub_1759
   m02426s + m03135c => m02426c + m03135s  (int)

1591. rsub_1732
   m02426c + m02519s + m02993s => m02426s + m02519c + m02993c  (int)

1592. rsub_1760
   m02426s + m02993c => m02426c + m02993s  (int)

1593. rsub_506
   m01371c + m02426c + m03074c => m01334c + m02405c + m02759c  (int)

1594. rsub_58
   2 m01306c + m02040c + m02348s + m02426c + m02552c + 2 m02630c + 3 m02877c => 2 m01596c + m01986c + 2 m02039c + m02348c + m02553c + 3 m02871c + 2 m02943c  (int)

1595. rsub_2023
   2 m02039c => 2 m02039m  (int)

1596. rsub_2029
   m01588m + m02039c => m01588c + m02039m  (int)

1597. rsub_2046
   m02039c => m02039m  (int)

1598. rsub_255
   m02039c + m02555c + m02666c => m02554c + m02990c  (int)

1599. rsub_875
   m01983c + m02040c + m02552c + m02554c => m01982c + 2 m02039c + m02553c + m02555c  (int)

1600. rsub_405
   m01371c + m01982c => m00913c + m01285c  (int)

1601. rsub_3
   m00648s + m00671c + m02039c + m02553c => m00648c + m02552c  (int)

1602. rsub_1045
   m01833c + m02552c => m01596c + m02039c + m02553c  (int)

1603. rsub_411
   m02039c + m02475c + m02553c => m01715c + m02552c  (int)

1604. rsub_1054
   m02552c + m02834c => m02039c + m02553c + m02832c  (int)

1605. rsub_467
   m02027c + m02039c + m02553c => 2 m02026c + m02552c  (int)

1606. rsub_1056
   m02552c + m02555c => m02553c + m02554c  (int)

1607. rsub_546
   m02039c + m02154c + m02553c => m01982c + m02552c  (int)

1608. rsub_135
   m02552c + m02555c => m02553c + m02554c  (int)

1609. rsub_851
   m02039c + m02343c + m02553c + m02630c => 2 m02040c + m02552c + m02805c  (int)

1610. rsub_200
   m01433c + m02040c => m02016c  (int)

1611. rsub_209
   m02016c + m02040c => m02038c + m02751c  (int)

1612. rsub_203
   m02034c + m02040c => m02016c + m02759c  (int)

1613. rsub_2098
   m01371c + m02040c => m01285c + m02751c  (int)

1614. rsub_213
   m01280c + m02040c => m02170c + m02578c  (int)

1615. rsub_257
   m02040c + m03114c => m02751c + m03123c  (int)

1616. rsub_1244
   m03123c <=> m03123s  (int)

1617. rsub_237
   m02034c + m03123c => m01948c + m03114c  (int)

1618. rsub_318
   m01948c + m03106c <=> m02034c + m03114c  (int)

1619. rsub_226
   m02034c + m02990c => m01688c + m02040c + m02666c  (int)

1620. rsub_2087
   m01643m + m01688c => m01643c + m01688m  (int)

1621. rsub_322
   m01643c + m03106c <=> m01645c + m03114c  (int)

1622. rsub_2078
   m01645c + m01680m => m01645m + m01680c  (int)

1623. rsub_2079
   m01637m + m01645c => m01637c + m01645m  (int)

1624. rsub_314
   m01424c + m03106c <=> m01623c + m03114c  (int)

1625. rsub_918
   m01623c + m02738c => m01425c + m02039c + m02759c  (int)

1626. rsub_907
   m01425c + m02039c + m02040c + m02728c => m01590c + m02684c + m02751c  (int)

1627. rsub_912
   m02684c + m02896c => m01513c + m02808c  (int)

1628. rsub_917
   m01371c + m01513c => m01285c + m02738c  (int)

1629. rsub_913
   m02808c => m01596c + m02685c  (int)

1630. rsub_911
   m02685c + m02896c => m01797c + m02808c  (int)

1631. rsub_923
   m01371c + m01797c => m01285c + m01798c  (int)

1632. rsub_900
   m01798c + m02040c => m01249c + m02578c + m02751c  (int)

1633. rsub_924
   m01623c + m01798c => m01428c + m02759c  (int)

1634. rsub_910
   m00236c + m01428c => m01590c + m02685c  (int)

1635. rsub_919
   m02040c + m02685c => m01797c + m02729c  (int)

1636. rsub_908
   m02040c + m02729c => m00236c + m02751c  (int)

1637. rsub_799
   m00236c + m02040c => m00505c + m01809c  (int)

1638. rsub_802
   m00505c + m02040c => m01809c + m01983c  (int)

1639. rsub_1083
   m01809c => 0.0005 m00003c + 0.0005 m00008c + 0.0005 m00010c + 0.0005 m00017c + 0.0005 m00019c + 0.0005 m00021c + 0.0052 m00094c + 0.0005 m00104c + 0.0005 m00111c + 0.0005 m00114c + 0.0005 m00115c + 0.0005 m00117c + 0.0005 m00128c + 0.0005 m00132c + 0.0005 m00135c + 0.0005 m00260c + 0.0005 m00265c + 0.0005 m00315c + 0.0005 m00341c + 0.0005 m01197c + 0.0005 m01207c + 0.0005 m01235c + 0.0005 m01238c + 0.0007 m01291c + 0.2125 m01362c + 0.0005 m01373c + 0.0005 m01432c + 0.0005 m01582c + 0.0005 m01583c + 0.0005 m01584c + 0.0285 m01585c + 0.0459 m01689c + 0.0411 m01696c + 0.0067 m01741c + 0.0005 m01771c + 0.0005 m01778c + 0.0221 m01784c + 0.0011 m01932c + 0.0005 m02053c + 0.0005 m02344c + 0.0005 m02385c + 0.1312 m02387c + 0.0166 m02389c + 0.0005 m02456c + 0.0005 m02457c + 0.0319 m02494c + 0.0005 m02564c + 0.0005 m02613c + 0.0619 m02646c + 0.0163 m02648c + 0.1243 m02674c + 0.0327 m02675c + 0.0005 m02690c + 0.0005 m02745c + 0.1983 m02938c + 0.0025 m02939c + 0.0005 m03045c + 0.0005 m03051c + 0.0005 m03153c  (int)

1640. rsub_902
   m01371c + m01983c => m01285c + m02914c  (int)

1641. rsub_877
   m02495c + m02914c => m00493c + m01597c  (int)

1642. rsub_749
   m01597c + m02495m <=> m01597m + m02495c  (int)

1643. rsub_485
   m00661m + m01597m + m02552m => m00166m + m02039m + m02553m  (int)

1644. rsub_486
   m01013m + m01597m + m02552m => m01596m + m02039m + m02189m + m02553m  (int)

1645. rsub_488
   m00669m + m01597m + m02552m => m00663m + m01596m + m02039m + m02553m  (int)